bsubtilis (hollowjellyfish0405/GEM-Analysis-gapseq-AlphaGEM-Zebrafish): xanthine and xanthosine salvage
Organism: an organism or community that the file does not name
13 reactions and 7 genes.

1. Adenosine:phosphate alpha-D-ribosyltransferase (rxn01138_c0), EC 2.4.2.1
   Phosphate + Adenosine <=> Adenine + Ribose 1-phosphate  (cytosol)
   Genes: sp_O31726_O31726 or sp_O34925_O34925 or sp_P46354_P46354

2. Deoxyadenosine:orthophosphate ribosyltransferase (rxn01859_c0), EC 2.4.2.1
   Phosphate + Deoxyadenosine <=> Adenine + deoxyribose-1-phosphate  (cytosol)
   Genes: sp_O31726_O31726 or sp_O34925_O34925 or sp_P46354_P46354

3. Deoxyguanosine:orthophosphate ribosyltransferase (rxn01446_c0), EC 2.4.2.2, 2.4.2.4
   Phosphate + Deoxyguanosine <=> Guanine + deoxyribose-1-phosphate  (cytosol)
   Genes: sp_O31726_O31726 or sp_O34925_O34925 or sp_P39142_P39142 or sp_P46354_P46354

4. GMP:diphosphate 5-phospho-alpha-D-ribosyltransferase (rxn00915_c0), EC 2.4.2.22
   PRPP + Guanine => PPi + H+ + GMP  (cytosol)
   Genes: sp_O34443_O34443 or sp_P37472_P37472 or sp_P42085_P42085

5. guanosine:phosphate alpha-D-ribosyltransferase (rxn01548_c0), EC 2.4.2.1
   Phosphate + Guanosine <=> Ribose 1-phosphate + Guanine  (cytosol)
   Genes: sp_O31726_O31726 or sp_O34925_O34925 or sp_P46354_P46354

6. inosine:phosphate alpha-D-ribosyltransferase (rxn01358_c0), EC 2.4.2.1
   Phosphate + Inosine <=> Ribose 1-phosphate + HYXN  (cytosol)
   Genes: sp_O31726_O31726 or sp_O34925_O34925 or sp_P46354_P46354

7. Deoxyinosine:orthophosphate ribosyltransferase (rxn01985_c0), EC 2.4.2.2, 2.4.2.4
   Phosphate + Deoxyinosine <=> HYXN + deoxyribose-1-phosphate  (cytosol)
   Genes: sp_O31726_O31726 or sp_O34925_O34925 or sp_P39142_P39142 or sp_P46354_P46354

8. deoxyuridine:orthophosphate 2-deoxy-D-ribosyltransferase (rxn01799_c0), EC 2.4.2.2, 2.4.2.4
   Phosphate + Deoxyuridine <=> Uracil + deoxyribose-1-phosphate  (cytosol)
   Genes: sp_O31726_O31726 or sp_O34925_O34925 or sp_P39142_P39142 or sp_P46354_P46354

9. purine-nucleoside:phosphate ribosyltransferase (rxn01684_c0), EC 2.4.2.1
   Phosphate + Nebularine <=> Ribose 1-phosphate + Purine  (cytosol)
   Genes: sp_O31726_O31726 or sp_O34925_O34925 or sp_P46354_P46354

10. N-Ribosylnicotinamide:orthophosphate ribosyltransferase (rxn01646_c0), EC 2.4.2.1
   Phosphate + N-Ribosylnicotinamide => H+ + Nicotinamide + Ribose 1-phosphate  (cytosol)
   Genes: sp_O31726_O31726 or sp_O34925_O34925 or sp_P46354_P46354

11. Nicotinate D-ribonucleoside:orthophosphate ribosyltransferase (rxn01647_c0), EC 2.4.2.1
   Phosphate + Nicotinate D-ribonucleoside => H+ + Ribose 1-phosphate + Niacin  (cytosol)
   Genes: sp_O31726_O31726 or sp_O34925_O34925 or sp_P46354_P46354

12. Xanthosine:orthophosphate ribosyltransferase (rxn01649_c0), EC 2.4.2.1
   Phosphate + Xanthosine => Ribose 1-phosphate + XAN  (cytosol)
   Genes: sp_O31726_O31726 or sp_O34925_O34925 or sp_P46354_P46354

13. XMP:pyrophosphate phosphoribosyltransferase (rxn01544_c0), EC 2.4.2.22
   PRPP + XAN => PPi + H+ + XMP  (cytosol)
   Genes: sp_P37472_P37472 or sp_P42085_P42085